One subsystem of KBase model GCF_000092245.1, a genome-scale metabolic model of Arcobacter nitrofigilis DSM 7299: 16 reactions and 26 genes.
The model file names no subsystems; reactions are grouped by the subsystem or pathway that their identifiers have in BiGG, VMH, KEGG or MetaCyc, so a group may be only a fragment of its pathway.

1. ATP phosphohydrolase (glycerol-3-phosphate-importing), EC 3.6.3.20, 7.6.2.j
   H2O [cytosol] + ATP [cytosol] + Glycerol-3-phosphate [extracellular space] -> ADP [cytosol] + Phosphate [cytosol] + H+ [cytosol] + Glycerol-3-phosphate [cytosol]
   Genes: ARNIT_RS04440 or ARNIT_RS06760 or ARNIT_RS04430 or (ARNIT_RS04420 and ARNIT_RS04435)

2. Na+/glutamate symport
   L-Glutamate [extracellular space] + Na+ [extracellular space] <-> L-Glutamate [cytosol] + Na+ [cytosol]
   Genes: ARNIT_RS09905

3. nonpolar-amino-acid-transporting ATPase, EC 3.6.3.22
   H2O [cytosol] + ATP [cytosol] + L-Leucine [extracellular space] -> ADP [cytosol] + Phosphate [cytosol] + H+ [cytosol] + L-Leucine [cytosol]
   Genes: (ARNIT_RS06940 and ARNIT_RS08945) or (ARNIT_RS08965 and ARNIT_RS06920) or (ARNIT_RS08955 and ARNIT_RS06930) or (ARNIT_RS08950 and ARNIT_RS06935) or (ARNIT_RS06925 and ARNIT_RS08960)

4. nonpolar-amino-acid-transporting ATPase, EC 3.6.3.22
   H2O [cytosol] + ATP [cytosol] + L-Methionine [extracellular space] -> ADP [cytosol] + Phosphate [cytosol] + L-Methionine [cytosol] + H+ [cytosol]
   Genes: ARNIT_RS13765 and ARNIT_RS13770

5. spermidine transport via ABC system, EC 3.6.3.31
   H2O [cytosol] + ATP [cytosol] + Spermidine [extracellular space] -> ADP [cytosol] + Phosphate [cytosol] + H+ [cytosol] + Spermidine [cytosol]
   Genes: ARNIT_RS06585 and ARNIT_RS06570 and ARNIT_RS06565

6. D-methionine transport via ABC system, EC 7.4.2.j
   H2O [cytosol] + ATP [cytosol] + D-Methionine [extracellular space] -> ADP [cytosol] + Phosphate [cytosol] + H+ [cytosol] + D-Methionine [cytosol]
   Genes: ARNIT_RS13765 and ARNIT_RS13770

7. putrescine transport via ABC system, EC 3.6.3.31
   H2O [cytosol] + ATP [cytosol] + Putrescine [extracellular space] -> ADP [cytosol] + Phosphate [cytosol] + H+ [cytosol] + Putrescine [cytosol]
   Genes: ARNIT_RS06585 and ARNIT_RS06570 and ARNIT_RS06565

8. ATP phosphohydrolase (polar-amino-acid-importing), EC 3.6.3.21
   H2O [cytosol] + ATP [cytosol] + L-Aspartate [extracellular space] -> ADP [cytosol] + Phosphate [cytosol] + L-Aspartate [cytosol] + H+ [cytosol]
   Genes: ARNIT_RS02905 and ARNIT_RS02910

9. ATP phosphohydrolase (polar-amino-acid-importing), EC 3.6.3.21
   H2O [cytosol] + ATP [cytosol] + L-Glutamate [extracellular space] -> ADP [cytosol] + Phosphate [cytosol] + L-Glutamate [cytosol] + H+ [cytosol]
   Genes: ARNIT_RS02905 and ARNIT_RS02910

10. Glycine betaine transport via ABC system, EC 3.A.1.12.-
   H2O [cytosol] + ATP [cytosol] + BET [extracellular space] -> ADP [cytosol] + Phosphate [cytosol] + H+ [cytosol] + BET [cytosol]
   Genes: ARNIT_RS01680 or ARNIT_RS01690

11. formate transport in via proton symport
   Formate [extracellular space] + H+ [extracellular space] <-> Formate [cytosol] + H+ [cytosol]
   Genes: ARNIT_RS03695

12. nonpolar-amino-acid-transporting ATPase, EC 3.6.3.22
   H2O [cytosol] + ATP [cytosol] + L-Proline [extracellular space] -> ADP [cytosol] + Phosphate [cytosol] + H+ [cytosol] + L-Proline [cytosol]
   Genes: ARNIT_RS01680 or ARNIT_RS01690

13. nonpolar-amino-acid-transporting ATPase, EC 3.6.3.22
   H2O [cytosol] + ATP [cytosol] + L-Isoleucine [extracellular space] -> ADP [cytosol] + Phosphate [cytosol] + H+ [cytosol] + L-Isoleucine [cytosol]
   Genes: (ARNIT_RS06940 and ARNIT_RS08945) or (ARNIT_RS08965 and ARNIT_RS06920) or (ARNIT_RS08955 and ARNIT_RS06930) or (ARNIT_RS08950 and ARNIT_RS06935) or (ARNIT_RS06925 and ARNIT_RS08960)

14. nonpolar-amino-acid-transporting ATPase, EC 3.6.3.22
   H2O [cytosol] + ATP [cytosol] + L-Valine [extracellular space] -> ADP [cytosol] + Phosphate [cytosol] + H+ [cytosol] + L-Valine [cytosol]
   Genes: (ARNIT_RS06940 and ARNIT_RS08945) or (ARNIT_RS08965 and ARNIT_RS06920) or (ARNIT_RS08955 and ARNIT_RS06930) or (ARNIT_RS08950 and ARNIT_RS06935) or (ARNIT_RS06925 and ARNIT_RS08960)

15. manganese transport in via proton symport, EC 2.A.55.-.-
   Mn2+ [extracellular space] + H+ [extracellular space] -> Mn2+ [cytosol] + H+ [cytosol]

16. D-glucose transport via PEP:Pyr PTS
   D-Glucose [extracellular space] + Phosphoenolpyruvate [cytosol] -> Pyruvate [cytosol] + D-glucose-6-phosphate [cytosol]

Subsystem: Transport, Inner Membrane